Path2Models BMID000000142547: Isoquinoline alkaloid biosynthesis
Organism: Methanosarcina mazei Tuc01
4 reactions and 4 genes.
The model assigns no subsystems; reactions are grouped by the KEGG pathway of their KEGG reaction, so a group may be only a fragment of its pathway. Arrows are two-way because the pipeline did not curate directions.

1. 3,4-Dihydroxy-L-phenylalanine carboxy-lyase (MNXR159_i), EC 4.1.1.25, 4.1.1.28
   H(+) + L-dopa zwitterion <-> CO(2) + dopamine  (intracellular)
   Genes: mfnA
   KEGG R02080

2. L-tyrosine carboxy-lyase (tyramine-forming) (MNXR5171_i), EC 4.1.1.25, 4.1.1.28
   H(+) + L-tyrosine zwitterion <-> CO(2) + tyramine  (intracellular)
   Genes: mfnA
   KEGG R00736

3. L-tyrosine:2-oxoglutarate aminotransferase (MNXR32524_i), EC 2.6.1.1, 2.6.1.5, 2.6.1.57, 2.6.1.9
   2-oxoglutarate + L-tyrosine zwitterion <-> 3-(4-hydroxyphenyl)pyruvate + L-glutamate  (intracellular)
   Genes: MMTUC01_RS01195 or MMTUC01_RS11235 or hisC
   KEGG R00734

4. L-Tyrosine:oxygen oxidoreductase (deaminating) (MNXR14134_i), EC 1.4.3.2
   H(+) + H2O + dioxygen + L-tyrosine zwitterion <-> H(+) + NH4(+) + 3-(4-hydroxyphenyl)pyruvate + hydrogen peroxide  (intracellular)
   Genes: MMTUC01_RS01195 or hisC or MMTUC01_RS11235
   KEGG R00729

Genes: mfnA, MMTUC01_RS01195, MMTUC01_RS11235, hisC